GCA_000011065.1 (dienerlab/2026_strain_course): oleate biosynthesis IV (anaerobic)
Organism: an organism or community that the file does not name
75 reactions and 8 genes.

- H+ + NADH + (2E)-Dodecenoyl-[acp] => NAD + Dodecanoyl-ACP in the cytosol. Dodecanoyl-[acyl-carrier protein]:malonyl-CoA C-acyltransferase(decarboxylating, oxoacyl- and enoyl-reducing) (EC 2.3.1.85, 2.3.1.86), encoded by AE015928_1_1593 or AE015928_1_2842 or AE015928_1_3641 or AE015928_1_3855.
- H+ + Dodecanoyl-ACP + Malonyl-acyl-carrierprotein- => CO2 + 3-oxotetradecanoyl-acp + ACP in the cytosol. dodecanoyl-[acyl-carrier-protein]:malonyl-[acyl-carrier-protein] C-acyltransferase (decarboxylating) (EC 2.3.1.85, 2.3.1.86), encoded by AE015928_1_125 or AE015928_1_2842 or AE015928_1_3443 or AE015928_1_3641 or AE015928_1_3855 or AE015928_1_3938.
- NADP + HMA <=> H+ + NADPH + 3-oxotetradecanoyl-acp in the cytosol. (3R)-3-Hydroxytetradecanoyl-[acyl-carrier-protein]:NADP+ oxidoreductase (EC 2.3.1.85, 2.3.1.86), encoded by AE015928_1_2842 or AE015928_1_3641 or AE015928_1_3855.
- (R)-3-Hydroxybutanoyl-[acyl-carrier protein] => H2O + But-2-enoyl-[acyl-carrier protein] in the cytosol. (3R)-3-Hydroxybutanoyl-[acyl-carrier-protein] hydro-lyase (EC 4.2.1.59), encoded by AE015928_1_4315.
- H+ + NADH + But-2-enoyl-[acyl-carrier protein] => NAD + Butyryl-ACP in the cytosol. Butyryl-[acyl-carrier protein]:malonyl-CoA C-acyltransferase(decarboxylating, oxoacyl- and enoyl-reducing) (EC 2.3.1.85, 2.3.1.86), encoded by AE015928_1_1593 or AE015928_1_2842 or AE015928_1_3641 or AE015928_1_3855.
- H+ + Butyryl-ACP + Malonyl-acyl-carrierprotein- => CO2 + 3-Oxohexanoyl-[acp] + ACP in the cytosol. butyryl-[acyl-carrier protein]:malonyl-[acyl-carrier-protein] C-acyltransferase (decarboxylating) (EC 2.3.1.85, 2.3.1.86), encoded by AE015928_1_125 or AE015928_1_2842 or AE015928_1_3443 or AE015928_1_3641 or AE015928_1_3855 or AE015928_1_3938.
- NADP + D-3-Hydroxyhexanoyl-[acp] <=> H+ + NADPH + 3-Oxohexanoyl-[acp] in the cytosol. (3R)-3-Hydroxyhexanoyl-[acyl-carrier-protein]:NADP+ oxidoreductase (EC 2.3.1.85, 2.3.1.86), encoded by AE015928_1_2842 or AE015928_1_3641 or AE015928_1_3855.
- (R)-3-Hydroxyacyl-[acyl-carrier protein] <=> H2O + But-2-enoyl-[acyl-carrier protein] in the cytosol. 3-hydroxyacyl-[acyl-carrier-protein] dehydratase (n-C4:0) (EC 4.2.1.59), encoded by AE015928_1_4315.
- D-3-Hydroxyhexanoyl-[acp] <=> H2O + (2E)-Hexenoyl-[acp] in the cytosol. (3R)-3-Hydroxybutanoyl-[acyl-carrier-protein] hydro-lyase (EC 2.3.1.85, 2.3.1.86), encoded by AE015928_1_2842 or AE015928_1_3641 or AE015928_1_3855 or AE015928_1_4315.
- H+ + NADH + (2E)-Hexenoyl-[acp] => NAD + Hexanoyl-ACP in the cytosol. Hexanoyl-[acyl-carrier protein]:malonyl-CoA C-acyltransferase(decarboxylating, oxoacyl- and enoyl-reducing) (EC 2.3.1.85, 2.3.1.86), encoded by AE015928_1_1593 or AE015928_1_2842 or AE015928_1_3641 or AE015928_1_3855.
- H+ + Hexanoyl-ACP + Malonyl-acyl-carrierprotein- => CO2 + 3-oxooctanoyl-acp + ACP in the cytosol. hexanoyl-[acyl-carrier protein]:malonyl-[acyl-carrier-protein] C-acyltransferase (decarboxylating) (EC 2.3.1.85, 2.3.1.86), encoded by AE015928_1_125 or AE015928_1_2842 or AE015928_1_3443 or AE015928_1_3641 or AE015928_1_3855 or AE015928_1_3938.
- NADP + (R)-3-Hydroxyoctanoyl-[acyl-carrier protein] <=> H+ + NADPH + 3-oxooctanoyl-acp in the cytosol. (3R)-3-Hydroxyoctanoyl-[acyl-carrier-protein]:NADP+ oxidoreductase (EC 2.3.1.85, 2.3.1.86), encoded by AE015928_1_2842 or AE015928_1_3641 or AE015928_1_3855.
- R-3-hydroxypalmitoyl-acyl-carrierprotein- <=> H2O + (2E)-Hexadecenoyl-[acp] in the cytosol. (3R)-3-Hydroxypalmitoyl-[acyl-carrier-protein] hydro-lyase (EC 2.3.1.85, 2.3.1.86), encoded by AE015928_1_2842 or AE015928_1_3641 or AE015928_1_3855 or AE015928_1_4315.
- H+ + NADH + (2E)-Hexadecenoyl-[acp] => NAD + hexadecanoyl-acp in the cytosol. Hexadecanoyl-[acyl-carrier protein]:malonyl-CoA C-acyltransferase(decarboxylating, oxoacyl- and enoyl-reducing) (EC 2.3.1.85, 2.3.1.86), encoded by AE015928_1_1593 or AE015928_1_2842 or AE015928_1_3641 or AE015928_1_3855.
- H+ + NADH + (2E)-Hexadecenoyl-[acp] => NAD + Palmitoyl-ACP in the cytosol. trans hexadecenoyl-[acp] reductase (EC 1.3.1.9), encoded by AE015928_1_1593.
- H+ + Malonyl-acyl-carrierprotein- + Palmitoyl-ACP => CO2 + ACP + 3-Oxooctadecanoyl-[acyl-carrier protein] in the cytosol. 3-oxoacyl-[acyl-carrier-protein] synthase (n-C18:0) (EC 2.3.1.179, 2.3.1.41), encoded by AE015928_1_3443.
- H+ + NADPH + 3-Oxooctadecanoyl-[acyl-carrier protein] <=> NADP + R-3-Hydroxyoctadecanoyl-acyl-carrierprotein- in the cytosol. 3-oxoacyl-[acyl-carrier-protein] reductase (n-C18:0) (EC 1.1.1.100), no gene assigned.
- R-3-Hydroxyoctadecanoyl-acyl-carrierprotein- => H2O + trans-octadec-2-enoyl-[acyl-carrier protein] in the cytosol. 3-hydroxyacyl-[acyl-carrier-protein] dehydratase (n-C18:0) (EC 4.2.1.59), encoded by AE015928_1_4315.
- (R)-3-Hydroxyoctanoyl-[acyl-carrier protein] => H2O + (2E)-Octenoyl-[acp] in the cytosol. (3R)-3-Hydroxybutanoyl-[acyl-carrier-protein] hydro-lyase (EC 2.3.1.85, 2.3.1.86), encoded by AE015928_1_2842 or AE015928_1_3641 or AE015928_1_3855 or AE015928_1_4315.
- H+ + NADH + (2E)-Octenoyl-[acp] => NAD + Octanoyl-ACP in the cytosol. Octanoyl-[acyl-carrier protein]:malonyl-CoA C-acyltransferase(decarboxylating, oxoacyl- and enoyl-reducing) (EC 2.3.1.85, 2.3.1.86), encoded by AE015928_1_1593 or AE015928_1_2842 or AE015928_1_3641 or AE015928_1_3855.
- H+ + Octanoyl-ACP + Malonyl-acyl-carrierprotein- => CO2 + 3-oxodecanoyl-acp + ACP in the cytosol. Octanoyl-[acyl-carrier protein]:malonyl-[acyl-carrier-protein] C-acyltransferase (decarboxylating) (EC 2.3.1.85, 2.3.1.86), encoded by AE015928_1_125 or AE015928_1_2842 or AE015928_1_3443 or AE015928_1_3641 or AE015928_1_3855 or AE015928_1_3938.
- H+ + NADPH + 3-oxodecanoyl-acp => NADP + (R)-3-Hydroxydecanoyl-[acyl-carrier protein] in the cytosol. (3R)-3-Hydroxydecanoyl-[acyl-carrier-protein]:NADP+ oxidoreductase (EC 2.3.1.85, 2.3.1.86), encoded by AE015928_1_2842 or AE015928_1_3641 or AE015928_1_3855.
- (R)-3-Hydroxydecanoyl-[acyl-carrier protein] <=> H2O + (2E)-Decenoyl-[acp] in the cytosol. (3R)-3-Hydroxybutanoyl-[acyl-carrier-protein] hydro-lyase (EC 2.3.1.85, 2.3.1.86), encoded by AE015928_1_2842 or AE015928_1_3641 or AE015928_1_3855 or AE015928_1_4315.
- H+ + NADH + (2E)-Decenoyl-[acp] => NAD + Decanoyl-ACP in the cytosol. Decanoyl-[acyl-carrier protein]:malonyl-CoA C-acyltransferase(decarboxylating, oxoacyl- and enoyl-reducing) (EC 2.3.1.85, 2.3.1.86), encoded by AE015928_1_1593 or AE015928_1_2842 or AE015928_1_3641 or AE015928_1_3855.
- H+ + Decanoyl-ACP + Malonyl-acyl-carrierprotein- => CO2 + 3-oxododecanoyl-acp + ACP in the cytosol. Decanoyl-[acyl-carrier protein]:malonyl-[acyl-carrier-protein] C-acyltransferase (decarboxylating) (EC 2.3.1.85, 2.3.1.86), encoded by AE015928_1_125 or AE015928_1_2842 or AE015928_1_3443 or AE015928_1_3641 or AE015928_1_3855 or AE015928_1_3938.
- NADP + D-3-Hydroxydodecanoyl-[acp] <=> H+ + NADPH + 3-oxododecanoyl-acp in the cytosol. (3R)-3-Hydroxydodecanoyl-[acyl-carrier-protein]:NADP+ oxidoreductase (EC 2.3.1.85, 2.3.1.86), encoded by AE015928_1_2842 or AE015928_1_3641 or AE015928_1_3855.
- HMA <=> H2O + (2E)-Tetradecenoyl-[acp] in the cytosol. (3R)-3-Hydroxypalmitoyl-[acyl-carrier-protein] hydro-lyase (EC 2.3.1.85, 2.3.1.86), encoded by AE015928_1_2842 or AE015928_1_3641 or AE015928_1_3855 or AE015928_1_4315.
- H+ + NADH + (2E)-Tetradecenoyl-[acp] => NAD + Myristoyl-ACP in the cytosol. Tetradecanoyl-[acyl-carrier protein]:malonyl-CoA C-acyltransferase(decarboxylating, oxoacyl- and enoyl-reducing) (EC 2.3.1.85, 2.3.1.86), encoded by AE015928_1_1593 or AE015928_1_2842 or AE015928_1_3641 or AE015928_1_3855.
- H+ + Myristoyl-ACP + Malonyl-acyl-carrierprotein- => CO2 + 3-oxohexadecanoyl-acp + ACP in the cytosol. Tetradecanoyl-[acyl-carrier protein]:malonyl-[acyl-carrier-protein] C-acyltransferase (decarboxylating) (EC 2.3.1.85, 2.3.1.86), encoded by AE015928_1_125 or AE015928_1_2842 or AE015928_1_3443 or AE015928_1_3641 or AE015928_1_3855 or AE015928_1_3938.
- NADP + R-3-hydroxypalmitoyl-acyl-carrierprotein- <=> H+ + NADPH + 3-oxohexadecanoyl-acp in the cytosol. (3R)-3-Hydroxypalmitoyl-[acyl-carrier-protein]:NADP+ oxidoreductase (EC 2.3.1.85, 2.3.1.86), encoded by AE015928_1_2842 or AE015928_1_3641 or AE015928_1_3855.
- NADP + (R)-3-Hydroxybutanoyl-[acyl-carrier protein] <=> H+ + NADPH + Acetoacetyl-ACP in the cytosol. (3R)-3-Hydroxybutanoyl-[acyl-carrier protein]:NADP+ oxidoreductase (EC 2.3.1.85, 2.3.1.86), encoded by AE015928_1_2842 or AE015928_1_3641 or AE015928_1_3855.
- H+ + Malonyl-acyl-carrierprotein- + Acetyl-ACP => CO2 + Acetoacetyl-ACP + ACP in the cytosol. Acyl-[acyl-carrier-protein]:malonyl-[acyl-carrier-protein] C-acyltransferase (decarboxylating) (EC 2.3.1.85, 2.3.1.86), encoded by AE015928_1_125 or AE015928_1_2842 or AE015928_1_3443 or AE015928_1_3641 or AE015928_1_3855 or AE015928_1_3938.
- H+ + NADPH + 4-methyl-3-oxo-hexanoyl-ACP <=> NADP + 4-methyl-3-hydroxy-hexanoyl-ACP in the cytosol. 4-methyl-3-oxo-hexanoyl-ACP:NADP+ oxidoreductase (EC 1.1.1.100), no gene assigned.
- H+ + NADPH + 6-methyl-3-oxo-octanoyl-ACP <=> NADP + 6-methyl-3-hydroxy-octanoyl-ACP in the cytosol. 6-methyl-3-oxo-octanoyl-ACP:NADP+ oxidoreductase (EC 1.1.1.100), no gene assigned.
- H+ + NADPH + 8-methyl-3-oxo-decanoyl-ACP <=> NADP + 8-methyl-3-hydroxy-decanoyl-ACP in the cytosol. 8-methyl-3-oxo-decanoyl-ACP:NADP+ oxidoreductase (EC 1.1.1.100), no gene assigned.
- H+ + NADPH + 10-methyl-3-oxo-dodecanoyl-ACP <=> NADP + 10-methyl-3-hydroxy-dodecanoyl-ACP in the cytosol. 10-methyl-3-oxo-dodecanoyl-ACP:NADP+ oxidoreductase (EC 1.1.1.100), no gene assigned.
- H+ + NADPH + 12-methyl-3-oxo-tetra-decanoyl-ACP <=> NADP + 12-methyl-3-hydroxy-tetra-decanoyl-ACP in the cytosol. 12-methyl-3-oxo-tetra-decanoyl-ACP:NADP+ oxidoreductase (EC 1.1.1.100), no gene assigned.
- H+ + NADPH + 14-methyl-3-oxo-hexa-decanoyl-ACP <=> NADP + 14-methyl-3-hydroxy-hexa-decanoyl-ACP in the cytosol. 14-methyl-3-oxo-hexa-decanoyl-ACP:NADP+ oxidoreductase (EC 1.1.1.100), no gene assigned.
- H+ + NADPH + 5-methyl-3-oxo-hexanoyl-ACP <=> NADP + 5-methyl-3-hydroxy-hexanoyl-ACP in the cytosol. 5-methyl-3-oxo-hexanoyl-ACP:NADP+ oxidoreductase (EC 1.1.1.100), no gene assigned.
- H+ + NADPH + 7-methyl-3-oxo-octanoyl-ACP <=> NADP + 7-methyl-3-hydroxy-octanoyl-ACP in the cytosol. 7-methyl-3-oxo-octanoyl-ACP:NADP+ oxidoreductase (EC 1.1.1.100), no gene assigned.
- H+ + NADPH + 9-methyl-3-oxo-decanoyl-ACP <=> NADP + 9-methyl-3-hydroxy-decanoyl-ACP in the cytosol. 9-methyl-3-oxo-decanoyl-ACP:NADP+ oxidoreductase (EC 1.1.1.100), no gene assigned.
- H+ + NADPH + 11-methyl-3-oxo-dodecanoyl-ACP <=> NADP + 11-methyl-3-hydroxy-dodecanoyl-ACP in the cytosol. 11-methyl-3-oxo-dodecanoyl-ACP:NADP+ oxidoreductase (EC 1.1.1.100), no gene assigned.
- H+ + NADPH + 13-methyl-3-oxo-tetra-decanoyl-ACP <=> NADP + 13-methyl-3-hydroxy-tetra-decanoyl-ACP in the cytosol. 13-methyl-3-oxo-tetra-decanoyl-ACP:NADP+ oxidoreductase (EC 1.1.1.100), no gene assigned.
- H+ + NADPH + 15-methyl-3-oxo-hexa-decanoyl-ACP <=> NADP + 15-methyl-3-hydroxy-hexa-decanoyl-ACP in the cytosol. 15-methyl-3-oxo-hexa-decanoyl-ACP:NADP+ oxidoreductase (EC 1.1.1.100), no gene assigned.
- H+ + NADPH + 4-methyl-3-oxo-pentanoyl-ACP <=> NADP + 4-methyl-3-hydroxy-pentanoyl-ACP in the cytosol. 4-methyl-3-oxo-pentanoyl-ACP:NADP+ oxidoreductase (EC 1.1.1.100), no gene assigned.
- H+ + NADPH + 6-methyl-3-oxo-heptanoyl-ACP <=> NADP + 6-methyl-3-hydroxy-heptanoyl-ACP in the cytosol. 6-methyl-3-oxo-heptanoyl-ACP:NADP+ oxidoreductase (EC 1.1.1.100), no gene assigned.
- H+ + NADPH + 8-methyl-3-oxo-nonanoyl-ACP <=> NADP + 8-methyl-3-hydroxy-nonanoyl-ACP in the cytosol. 8-methyl-3-oxo-nonanoyl-ACP:NADP+ oxidoreductase (EC 1.1.1.100), no gene assigned.
- H+ + NADPH + 10-methyl-3-oxo-undecanoyl-ACP <=> NADP + 10-methyl-3-hydroxy-undecanoyl-ACP in the cytosol. 10-methyl-3-oxo-undecanoyl-ACP:NADP+ oxidoreductase (EC 1.1.1.100), no gene assigned.
- H+ + NADPH + 12-methyl-3-oxo-tridecanoyl-ACP <=> NADP + 12-methyl-3-hydroxy-tridecanoyl-ACP in the cytosol. 12-methyl-3-oxo-tridecanoyl-ACP:NADP+ oxidoreductase (EC 1.1.1.100), no gene assigned.
- H+ + NADPH + 14-methyl-3-oxo-pentadecanoyl-ACP <=> NADP + 14-methyl-3-hydroxy-pentadecanoyl-ACP in the cytosol. 14-methyl-3-oxo-pentadecanoyl-ACP:NADP+ oxidoreductase (EC 1.1.1.100), no gene assigned.
- H+ + NADPH + 3-Oxooctodecanoyl-ACP <=> NADP + 3-Hydroxyoctodecanoyl-ACP in the cytosol. 3-Hydroxyoctodecanoyl-ACP:NADP+ oxidoreductase (EC 1.1.1.100), no gene assigned.
- H+ + NADH + trans-2,3-Dehydroacyl-[acyl-carrier protein] => NAD + Acyl-[acyl-carrier protein] in the cytosol. acyl-[acyl-carrier-protein]:NAD+ oxidoreductase (EC 1.3.1.9), encoded by AE015928_1_1593.
- R-3-hydroxypalmitoyl-acyl-carrierprotein- <=> H2O + 2-Hexadecenoyl-[acyl-carrier protein] in the cytosol. (3R)-3-Hydroxypalmitoyl-[acyl-carrier protein] hydro-lyase (EC 4.2.1.59), encoded by AE015928_1_4315.
- H+ + NADH + (2E)-Octadecenoyl-[acp] => NAD + Stearoyl-[acyl-carrier protein] in the cytosol. rxn07579 (EC 1.3.1.9), encoded by AE015928_1_1593.
- H+ + Malonyl-acyl-carrierprotein- + cis-dec-3-enoyl-[acyl-carrier protein] => CO2 + ACP + 3-oxo-cis-dodec-5-enoyl-[acyl-carrier protein] in the cytosol. 3-oxoacyl-[acyl-carrier-protein] synthase (n-C12:1) (EC 2.3.1.179, 2.3.1.41), encoded by AE015928_1_3443.
- H+ + NADPH + 3-oxo-cis-dodec-5-enoyl-[acyl-carrier protein] <=> NADP + (R)-3-hydroxy-cis-dodec-5-enoyl-[acyl-carrier protein] in the cytosol. 3-oxoacyl-[acyl-carrier-protein] reductase (n-C12:1) (EC 1.1.1.100), no gene assigned.
- (R)-3-hydroxy-cis-dodec-5-enoyl-[acyl-carrier protein] => H2O + trans-3-cis-5-dodecenoyl-[acyl-carrier protein] in the cytosol. 3-hydroxyacyl-[acyl-carrier-protein] dehydratase (n-C12:1) (EC 4.2.1.59), encoded by AE015928_1_4315.
- H+ + NADH + trans-3-cis-5-dodecenoyl-[acyl-carrier protein] <=> NAD + cis-dodec-5-enoyl-[acyl-carrier protein] in the cytosol. enoyl-[acyl-carrier-protein] reductase (NADH) (n-C12:1) (EC 1.3.1.9), encoded by AE015928_1_1593.
- H+ + Malonyl-acyl-carrierprotein- + cis-dodec-5-enoyl-[acyl-carrier protein] => CO2 + ACP + 3-oxo-cis-myristol-7-eoyl-[acyl-carrier protein] in the cytosol. 3-oxoacyl-[acyl-carrier-protein] synthase (n-C14:1) (EC 2.3.1.179, 2.3.1.41), encoded by AE015928_1_3443.
- H+ + NADPH + 3-oxo-cis-myristol-7-eoyl-[acyl-carrier protein] <=> NADP + (R)-3-hydroxy-cis-myristol-7-eoyl-[acyl-carrier protein] in the cytosol. 3-oxoacyl-[acyl-carrier-protein] reductase (n-C14:1) (EC 1.1.1.100), no gene assigned.
- (R)-3-hydroxy-cis-myristol-7-eoyl-[acyl-carrier protein] => H2O + trans-3-cis-7-myristoleoyl-[acyl-carrier protein] in the cytosol. 3-hydroxyacyl-[acyl-carrier-protein] dehydratase (n-C14:1) (EC 4.2.1.59), encoded by AE015928_1_4315.
- H+ + NADH + trans-3-cis-7-myristoleoyl-[acyl-carrier protein] <=> NAD + Tetradecenoyl-ACP in the cytosol. enoyl-[acyl-carrier-protein] reductase (NADH) (n-C14:1) (EC 1.3.1.9), encoded by AE015928_1_1593.
- H+ + Malonyl-acyl-carrierprotein- + Tetradecenoyl-ACP => CO2 + ACP + 3-oxo-cis-palm-9-eoyl-[acyl-carrier protein] in the cytosol. 3-oxoacyl-[acyl-carrier-protein] synthase (n-C16:1) (EC 2.3.1.179, 2.3.1.41), encoded by AE015928_1_3443.
- H+ + NADPH + 3-oxo-cis-palm-9-eoyl-[acyl-carrier protein] <=> NADP + (R)-3-hydroxy-cis-palm-9-eoyl-[acyl-carrier protein] in the cytosol. 3-oxoacyl-[acyl-carrier-protein] reductase (n-C16:1) (EC 1.1.1.100), no gene assigned.
- (R)-3-hydroxy-cis-palm-9-eoyl-[acyl-carrier protein] => H2O + trans-3-cis-9-palmitoleoyl-[acyl-carrier protein] in the cytosol. 3-hydroxyacyl-[acyl-carrier-protein] dehydratase (n-C16:1) (EC 4.2.1.59), encoded by AE015928_1_4315.
- H+ + NADH + trans-3-cis-9-palmitoleoyl-[acyl-carrier protein] <=> NAD + Hexadecenoyl-ACP in the cytosol. enoyl-[acyl-carrier-protein] reductase (NADH) (n-C16:1) (EC 1.3.1.9), encoded by AE015928_1_1593.
- H+ + Malonyl-acyl-carrierprotein- + Hexadecenoyl-ACP => CO2 + ACP + 3-oxo-cis-vacc-11-enoyl-[acyl-carrier protein] in the cytosol. 3-oxoacyl-[acyl-carrier-protein] synthase (n-C18:1) (EC 2.3.1.179, 2.3.1.41), encoded by AE015928_1_3443.
- H+ + NADPH + 3-oxo-cis-vacc-11-enoyl-[acyl-carrier protein] <=> NADP + (R)-3-hydroxy-cis-vacc-11-enoyl-[acyl-carrier protein] in the cytosol. 3-oxoacyl-[acyl-carrier-protein] reductase (n-C18:1) (EC 1.1.1.100), no gene assigned.
- (R)-3-hydroxy-cis-vacc-11-enoyl-[acyl-carrier protein] => H2O + trans-3-cis-11-vacceoyl-[acyl-carrier protein] in the cytosol. 3-hydroxyacyl-[acyl-carrier-protein] dehydratase (n-C18:1) (EC 4.2.1.59), encoded by AE015928_1_4315.
- H+ + NADH + trans-3-cis-11-vacceoyl-[acyl-carrier protein] <=> NAD + Octadecenoyl-ACP in the cytosol. enoyl-[acyl-carrier-protein] reductase (NADH) (n-C18:1) (EC 1.3.1.9), encoded by AE015928_1_1593.
- 12 H+ + 8 NADPH + 4 Malonyl-acyl-carrierprotein- + Iso-C6:0 ACP => 4 CO2 + 4 H2O + 8 NADP + 4 ACP + Iso-C14:0 ACP in the cytosol. b-ketoacyl synthetase (Iso-C14:0) (EC 2.3.1.179, 2.3.1.41), encoded by AE015928_1_3443.
- 12 H+ + 8 NADPH + 4 Malonyl-acyl-carrierprotein- + Iso-C7:0 ACP => 4 CO2 + 4 H2O + 8 NADP + 4 ACP + iso-C15:0 ACP in the cytosol. b-ketoacyl synthetase (Iso-C15:0) (EC 2.3.1.179, 2.3.1.41), encoded by AE015928_1_3443.
- 15 H+ + 10 NADPH + 5 Malonyl-acyl-carrierprotein- + Fatty Acid (n-C5:0 ACP) => 5 CO2 + 5 H2O + 10 NADP + 5 ACP + pentadecanoyl-ACP (n-C15:0ACP) in the cytosol. b-ketoacyl synthetase (C15:0) (EC 2.3.1.179, 2.3.1.41), encoded by AE015928_1_3443.
- 15 H+ + 10 NADPH + 5 Malonyl-acyl-carrierprotein- + Iso-C6:0 ACP => 5 CO2 + 5 H2O + 10 NADP + 5 ACP + Iso-C16:0 ACP in the cytosol. b-ketoacyl synthetase (Iso-C16:0) (EC 2.3.1.179, 2.3.1.41), encoded by AE015928_1_3443.
- 18 H+ + 12 NADPH + 6 Malonyl-acyl-carrierprotein- + Fatty Acid (n-C5:0 ACP) => 6 CO2 + 6 H2O + 12 NADP + 6 ACP + heptadecanoyl-ACP (n-C17:0ACP) in the cytosol. b-ketoacyl synthetase (C17:0) (EC 2.3.1.179, 2.3.1.41), encoded by AE015928_1_3443.